Lactobacillus jensenii 27-2-CHN (Tjmoutinho/Lactobacillus): Pentose phosphate pathway
Organism: Lactobacillus jensenii
11 reactions and 13 genes.
The model file names no subsystems; reactions are grouped by the subsystem or pathway that their identifiers have in BiGG, VMH, KEGG or MetaCyc, so a group may be only a fragment of its pathway.

1. ATP:D-ribose 5-phosphotransferase (rxn00772_c), EC 2.7.1.15
   ATP + D-Ribose ⇌ ADP + H+ + ribose-5-phosphate  (cytosol)
   Genes: 575606_._3_._peg_._1034 or 575606_._3_._peg_._546 or 575606_._3_._peg_._782

2. ATP:D-ribose-5-phosphate diphosphotransferase (rxn00770_c), EC 2.7.6.1
   ATP + ribose-5-phosphate ⇌ AMP + H+ + PRPP  (cytosol)
   Genes: 575606_._3_._peg_._1080 or 575606_._3_._peg_._1184

3. D-Ribose 1,5-phosphomutase (rxn00778_c), EC 5.4.2.2, 5.4.2.7
   Ribose 1-phosphate ⇌ ribose-5-phosphate  (cytosol)
   Genes: 575606_._3_._peg_._892

4. ATP:2-dehydro-3-deoxy-D-gluconate 6-phosphotransferase (rxn01123_c), EC 2.7.1.178, 2.7.1.45
   ATP + 2-keto-3-deoxygluconate ⇌ ADP + H+ + 2-Keto-3-deoxy-6-phosphogluconate  (cytosol)
   Genes: 575606_._3_._peg_._899

5. Deoxyribokinase (rxn01987_c), EC 2.7.1.15
   ADP + H+ + deoxyribose-5-phosphate ⇌ ATP + Thyminose  (cytosol)
   Genes: 575606_._3_._peg_._1034 or 575606_._3_._peg_._546 or 575606_._3_._peg_._782

6. beta-D-Glucose-6-phosphate:NADP+ 1-oxoreductase (rxn01975_c), EC 1.1.1.49
   NADP + beta-D-Glucose 6-phosphate ⇌ NADPH + H+ + 6-phospho-D-glucono-1-5-lactone  (cytosol)
   Genes: 575606_._3_._peg_._1433

7. 6-Phospho-D-glucono-1,5-lactone lactonohydrolase (rxn01476_c), EC 3.1.1.31
   H2O + 6-phospho-D-glucono-1-5-lactone → H+ + 6-Phospho-D-gluconate  (cytosol)
   Genes: 575606_._3_._peg_._489

8. 6-Phospho-D-gluconate:NADP+ 2-oxidoreductase (decarboxylating) (rxn01115_c), EC 1.1.1.351, 1.1.1.44
   NADP + 6-Phospho-D-gluconate → NADPH + CO2 + D-Ribulose5-phosphate  (cytosol)
   Genes: 575606_._3_._peg_._948

9. D-Ribulose-5-phosphate 3-epimerase (rxn01116_c), EC 5.1.3.1
   D-Ribulose5-phosphate ⇌ D-Xylulose5-phosphate  (cytosol)
   Genes: 575606_._3_._peg_._314

10. D-Xylulose 5-phosphate D-glyceraldehyde-3-phosphate-lyase (adding phosphate; acetyl-phosphate-forming) (rxn01187_c), EC 4.1.2.22, 4.1.2.9
   Phosphate + D-Xylulose5-phosphate → H2O + Glyceraldehyde3-phosphate + Acetylphosphate  (cytosol)
   Genes: 575606_._3_._peg_._542

11. sedoheptulose-7-phosphate:D-glyceraldehyde-3-phosphate glyceronetransferase (rxn01333_c), EC 2.2.1.2
   Glyceraldehyde3-phosphate + Sedoheptulose7-phosphate ⇌ D-fructose-6-phosphate + D-Erythrose4-phosphate  (cytosol)
   Genes: 575606_._3_._peg_._765